# De Novo Triacylglycerol Biosynthesis TG(20:3(5Z,8Z,11Z)/20:0/20:4(8Z,11Z,14Z,17Z)) (SMP0023065, PW023940)

Organism: Homo sapiens
Category: Metabolic

## Reactions and transport
1. NADH + Dihydroxyacetone phosphate + Hydrogen Ion => NAD + Glycerol 3-phosphate; catalysed by Glycerol-3-phosphate dehydrogenase [NAD(+)], cytoplasmic (GPD1)
2. Meadoyl-CoA + Glycerol 3-phosphate => Coenzyme A + LPA(20:3(5Z,8Z,11Z)/0:0); catalysed by Glycerol-3-phosphate acyltransferase 1, mitochondrial (GPAM)
3. Eicosanoyl-CoA + LPA(20:3(5Z,8Z,11Z)/0:0) => Coenzyme A + PA(20:3(5Z,8Z,11Z)/20:0); catalysed by 1-acyl-sn-glycerol-3-phosphate acyltransferase alpha (AGPAT1)
4. Water + PA(20:3(5Z,8Z,11Z)/20:0) => DG(20:3(5Z,8Z,11Z)/20:0/0:0) + Phosphate; catalysed by Phosphatidate phosphatase LPIN1 (LPIN1)
5. DG(20:3(5Z,8Z,11Z)/20:0/0:0) + Eicosatetraenoyl-CoA => Coenzyme A + TG(20:3(5Z,8Z,11Z)/20:0/20:4(8Z,11Z,14Z,17Z)); catalysed by Diacylglycerol O-acyltransferase 1 (DGAT1)

## Linked pathways
Glycolysis via Dihydroxyacetone phosphate

## Proteins
Glycerol-3-phosphate acyltransferase 1, mitochondrial (GPAM, Q9HCL2); Glycerol-3-phosphate dehydrogenase [NAD(+)], cytoplasmic (GPD1, P21695); 1-acyl-sn-glycerol-3-phosphate acyltransferase alpha (AGPAT1, Q99943); Diacylglycerol O-acyltransferase 1 (DGAT1, O75907); Phosphatidate phosphatase LPIN1 (LPIN1, Q14693)

## Metabolites
Coenzyme A; DG(20:3(5Z,8Z,11Z)/20:0/0:0); Dihydroxyacetone phosphate; Eicosanoyl-CoA; Eicosatetraenoyl-CoA; Glycerol 3-phosphate; Hydrogen Ion; LPA(20:3(5Z,8Z,11Z)/0:0); Meadoyl-CoA; NAD; NADH; PA(20:3(5Z,8Z,11Z)/20:0); Phosphate; TG(20:3(5Z,8Z,11Z)/20:0/20:4(8Z,11Z,14Z,17Z)); Water

## Description
A triglyceride (TG, triacylglycerol, TAG, or triacylglyceride) is an ester derived from glycerol and three fatty acids. Triglycerides are the main constituents of body fat in humans and other animals, as well as vegetable fat. They are also present in the blood to enable the bidirectional transference of adipose fat and blood glucose from the liver, and are a major component of human skin oils. (Wikipedia) De novo biosynthesis of triglycerides is also known as the phosphatidic acid pathway, and it is mainly associated with the liver and adipose tissue. All membrane-localized enzymes are coloured dark green in the image. First, dihydroxyacetone phosphate (or glycerone phosphate) from glycolysis is used by the cytosolic enzyme glycerol-3-phosphate dehydrogenase [NAD(+)] to synthesize sn-glycerol 3-phosphate. Second, the mitochondrial outer membrane enzyme glycerol-3-phosphate acyltransferase esterifies an acyl-group to the sn-1 position of sn-glycerol 3-phosphate to form 1-acyl-sn-glycerol 3-phosphate (lysophosphatidic acid or LPA). The next three steps are localized to the endoplasmic reticulum membrane. The enzyme 1-acyl-sn-glycerol-3-phosphate acyltransferase converts LPA into phosphatidic acid (1,2-diacyl-sn-glycerol 3-phosphate) by esterifying an acyl-group to the sn-2 position of the glycerol backbone. Next, magnesium-dependent phosphatidate phosphatase catalyzes the conversion of phosphatidic acid into diacylglycerol. Last, the enzyme diacylglycerol O-acyltransferase synthesizes triacylglycerol from diacylglycerol and a fatty acyl-CoA.

## References
PMID 18238778, PMID 21873652, PMID 16214399, PMID 8944226, PMID 24549054, PMID 7772607, PMID 14702039, PMID 17974005